AGORA2 Cutibacterium acnes HL046PA1: Ubiquinone and other terpenoid-quinone biosynthesis
Organism: Cutibacterium acnes HL046PA1
20 reactions and 9 genes.

1. S-adenosylmethione:2-demthylmenaquinole methyltransferase (menaquinone 8) (AMMQLT8), EC 2.1.1.163
   2-Demethylmenaquinol 8 + S-Adenosyl-L-methionine -> S-Adenosyl-L-homocysteine + H+ + Menaquinol 8  (cytosol)

2. S-adenosylmethione:2-demthylmenaquinone methyltransferase (menaquinone 8) (AMMQT8r)
   2-Demethylmenaquinone 8 + S-Adenosyl-L-methionine <-> S-Adenosyl-L-homocysteine + H+ + Menaquinone 8  (cytosol)
   Genes: 765094.3.150.peg

3. Chorismate pyruvate lyase (CHRPL), EC 4.1.3.40
   chorismate -> 4-hydroxybenzoate + Pyruvate  (cytosol)

4. Hydroxybenzoate octaprenyltransferase (HBZOPT), EC 2.5.1.39
   4-hydroxybenzoate + all-trans-Octaprenyl diphosphate -> 3-Octaprenyl-4-hydroxybenzoate + Diphosphate  (cytosol)

5. Octaprenyl-hydroxybenzoate decarboxylase (OPHBDC), EC 4.1.1.-
   3-Octaprenyl-4-hydroxybenzoate + H+ -> 2-Octaprenylphenol + CO2  (cytosol)

6. 2-Octaprenylphenol hydroxylase (anaerobic) (OPHHX3)
   2-Octaprenylphenol + 2 ATP + 3 H2O + NAD+ -> 2-Octaprenyl-6-hydroxyphenol + 2 ADP + 3 H+ + NADH + 2 phosphate  (cytosol)

7. 2-octaprenyl-6-hydroxyphenol methylase (OHPHM), EC 2.1.1.222, 2.1.1.64
   2-Octaprenyl-6-hydroxyphenol + S-Adenosyl-L-methionine -> 2-Octaprenyl-6-methoxyphenol + S-Adenosyl-L-homocysteine + H+  (cytosol)

8. 2-octaprenyl-6-methoxyphenol hydroxylase (anaerobic) (OMPHHX3), EC 1.14.13.-
   2-Octaprenyl-6-methoxyphenol + 2 ATP + 3 H2O + NAD+ -> 2-Octaprenyl-6-methoxy-1,4-benzoquinol + 2 ADP + 3 H+ + NADH + 2 phosphate  (cytosol)

9. 2-Octaprenyl-6-methoxy-benzoquinol methylase (OMBZLM), EC 2.1.1.201
   2-Octaprenyl-6-methoxy-1,4-benzoquinol + S-Adenosyl-L-methionine -> 2-Octaprenyl-3-methyl-6-methoxy- 1,4-benzoquinol + S-Adenosyl-L-homocysteine + H+  (cytosol)

10. 2-Octaprenyl-3-methyl-6-methoxy-1,4-benzoquinol hydroxylase (anaerobic) (OMMBLHX3), EC 1.14.13.-
   2-Octaprenyl-3-methyl-6-methoxy- 1,4-benzoquinol + 2 ATP + 3 H2O + NAD+ -> 2-Octaprenyl-3-methyl-5-hydroxy-6-methoxy-1,4-benzoquinol + 2 ADP + 3 H+ + NADH + 2 phosphate  (cytosol)

11. 3-Dimethylubiquinonol 3-methyltransferase (DMQMT), EC 2.1.1.64
   2-Octaprenyl-3-methyl-5-hydroxy-6-methoxy-1,4-benzoquinol + S-Adenosyl-L-methionine -> S-Adenosyl-L-homocysteine + H+ + Ubiquinol-8  (cytosol)

12. isochorismate synthase (ICHORS), EC 5.4.99.6
   chorismate <-> Isochorismate  (cytosol)
   Genes: 765094.3.1616.peg

13. 2-succinyl-5-enolpyruvyl-6-hydroxy-3-cyclohexene-1-carboxylic-acid synthase (SEPHCHS), EC 2.2.1.9
   2-Oxoglutarate + H+ + Isochorismate -> 2-Succinyl-5-enolpyruvyl-6-hydroxy-3-cyclohexene-1-carboxylate + CO2  (cytosol)
   Genes: 765094.3.1617.peg

14. 2-succinyl-6-hydroxy-2,4-cyclohexadiene-1-carboxylate synthase (SHCHCS3), EC 4.2.99.20
   2-Succinyl-5-enolpyruvyl-6-hydroxy-3-cyclohexene-1-carboxylate -> 2-Succinyl-6-hydroxy-2,4-cyclohexadiene-1-carboxylate + Pyruvate  (cytosol)

15. O-succinylbenzoate-CoA synthase (SUCBZS), EC 4.2.1.-
   2-Succinyl-6-hydroxy-2,4-cyclohexadiene-1-carboxylate -> H2O + o-Succinylbenzoate  (cytosol)
   Genes: 765094.3.1618.peg

16. o-succinylbenzoate-CoA ligase (SUCBZL), EC 6.2.1.26
   ATP + CoA + o-Succinylbenzoate -> AMP + Diphosphate + O-Succinylbenzoyl-CoA  (cytosol)
   Genes: 765094.3.1613.peg

17. 1,4-dihydroxy-2-naphthoyl-CoA synthase (DHNAS)
   H+ + O-Succinylbenzoyl-CoA -> 1,4-Dihydroxy-2-naphthoyl-CoA + H2O  (cytosol)
   Genes: HMPREF9592_RS03660

18. 1,4-dihydroxy-2-naphthoyl-CoA hydrolase (NCOAH)
   1,4-Dihydroxy-2-naphthoyl-CoA + H2O -> CoA + 1,4-Dihydroxy-2-naphthoate + H+  (cytosol)
   Genes: 765094.3.1741.peg

19. 1,4-dihydroxy-2-naphthoate octaprenyltransferase (DHNAOT)
   1,4-Dihydroxy-2-naphthoate + all-trans-Octaprenyl diphosphate -> 2-Demethylmenaquinone 8 + CO2 + H+ + Diphosphate  (cytosol)
   Genes: 765094.3.142.peg

20. naphthoate synthase (NPHS), EC 4.1.3.36
   O-Succinylbenzoyl-CoA -> CoA + 1,4-Dihydroxy-2-naphthoate  (cytosol)
   Genes: 765094.3.1612.peg